De Novo Triacylglycerol Biosynthesis TG(18:2(9Z,12Z)/20:0/22:5(4Z,7Z,10Z,13Z,16Z)) (SMP0066716, PW067726)

Organism: Mus musculus
Category: Metabolic

Steps
1. NADH + Dihydroxyacetone phosphate + Hydrogen Ion => NAD + Glycerol 3-phosphate; catalyst: Glycerol-3-phosphate dehydrogenase [NAD(+)], cytoplasmic (Gpd1)
2. Linoleoyl-CoA + Glycerol 3-phosphate => Coenzyme A + LPA(18:2(9Z,12Z)/0:0); catalyst: Glycerol-3-phosphate acyltransferase 1, mitochondrial (Gpam)
3. Transport: LPA(18:2(9Z,12Z)/0:0) [Mitochondrial Outer Membrane] => LPA(18:2(9Z,12Z)/0:0) [Endoplasmic Reticulum Membrane]
4. Eicosanoyl-CoA + LPA(18:2(9Z,12Z)/0:0) => Coenzyme A + PA(18:2(9Z,12Z)/20:0); catalyst: 1-acyl-sn-glycerol-3-phosphate acyltransferase beta (Agpat2)
5. PA(18:2(9Z,12Z)/20:0) + Water => DG(18:2(9Z,12Z)/20:0/0:0) + Phosphate; catalyst: Phosphatidate phosphatase LPIN1 (Lpin1)
6. Osbondoyl-CoA + DG(18:2(9Z,12Z)/20:0/0:0) => Coenzyme A + TG(18:2(9Z,12Z)/20:0/22:5(4Z,7Z,10Z,13Z,16Z)); catalyst: Diacylglycerol O-acyltransferase 1 (Dgat1)

Linked pathways
Glycolysis via Dihydroxyacetone phosphate

Proteins
Diacylglycerol O-acyltransferase 1 (Dgat1, Q9Z2A7); Glycerol-3-phosphate acyltransferase 1, mitochondrial (Gpam, Q61586); Phosphatidate phosphatase LPIN1 (Lpin1, Q91ZP3); 1-acyl-sn-glycerol-3-phosphate acyltransferase beta (Agpat2, Q8K3K7); Glycerol-3-phosphate dehydrogenase [NAD(+)], cytoplasmic (Gpd1, P13707)

Metabolites
Coenzyme A; DG(18:2(9Z,12Z)/20:0/0:0); Dihydroxyacetone phosphate; Eicosanoyl-CoA; Glycerol 3-phosphate; Hydrogen Ion; LPA(18:2(9Z,12Z)/0:0); Linoleoyl-CoA; NAD; NADH; Osbondoyl-CoA; PA(18:2(9Z,12Z)/20:0); Phosphate; TG(18:2(9Z,12Z)/20:0/22:5(4Z,7Z,10Z,13Z,16Z)); Water

Description
A triglyceride (TG, triacylglycerol, TAG, or triacylglyceride) is an ester derived from glycerol and three fatty acids. Triglycerides are the main constituents of body fat in humans and other animals, as well as vegetable fat. They are also present in the blood to enable the bidirectional transference of adipose fat and blood glucose from the liver, and are a major component of human skin oils (Wikipedia). De novo biosynthesis of triglycerides is also known as the phosphatidic acid pathway, and it is mainly associated with the liver and adipose tissue. All membrane-localized enzymes are coloured dark green in the image. First, dihydroxyacetone phosphate (or glycerone phosphate) from glycolysis is used by the cytosolic enzyme glycerol-3-phosphate dehydrogenase [NAD(+)] to synthesize sn-glycerol 3-phosphate. Second, the mitochondrial outer membrane enzyme glycerol-3-phosphate acyltransferase esterifies an acyl-group to the sn-1 position of sn-glycerol 3-phosphate to form 1-acyl-sn-glycerol 3-phosphate (lysophosphatidic acid or LPA). The next three steps are localized to the endoplasmic reticulum membrane. The enzyme 1-acyl-sn-glycerol-3-phosphate acyltransferase converts LPA into phosphatidic acid (1,2-diacyl-sn-glycerol 3-phosphate) by esterifying an acyl-group to the sn-2 position of the glycerol backbone. Next, magnesium-dependent phosphatidate phosphatase catalyzes the conversion of phosphatidic acid into diacylglycerol. Last, the enzyme diacylglycerol O-acyltransferase synthesizes triacylglycerol from diacylglycerol and a fatty acyl-CoA.